Cherry (AsaLap/PlantGEMs): alpha-Linolenic acid metabolism
Organism: an organism or community that the file does not name
19 reactions and 27 genes.

1. LOX3 (Lipoxygenase 3); iron ion binding / lipoxygenase/ metal ion binding / oxidoreductase, acting on single donors with incorporation of molecular oxygen, incorporation of two atoms of oxygen, EC 1.13.11.12
   (9Z,12Z,15Z)-Octadecatrienoic acid + Oxygen_c -> 9(S)-HPOT  (cytosol)
   Genes: mRNA:PAV03_REGINAg0144191 or mRNA:PAV04_REGINAg0190691 or mRNA:PAV01_REGINAg0036571 or mRNA:PAV06_REGINAg0264591 or mRNA:PAV02_REGINAg0084771 or mRNA:PAV02_REGINAg0084761 or mRNA:PAV06_REGINAg0310231 or mRNA:PAV06_REGINAg0310281 or mRNA:PAV06_REGINAg0310251 or mRNA:PAV06_REGINAg0310241 or mRNA:PAV01_REGINAg0001711 or mRNA:PAV06_REGINAg0310201 or mRNA:PAV01_REGINAg0036571 or mRNA:PAV03_REGINAg0144191 or mRNA:PAV02_REGINAg0084771 or mRNA:PAV02_REGINAg0084761 or mRNA:PAV03_REGINAg0144191 or mRNA:PAV01_REGINAg0036571 or mRNA:PAV04_REGINAg0190691 or mRNA:PAV06_REGINAg0264591 or mRNA:PAV02_REGINAg0084771 or mRNA:PAV02_REGINAg0084761 or mRNA:PAV01_REGINAg0001711 or mRNA:PAV06_REGINAg0310231 or mRNA:PAV06_REGINAg0310281 or mRNA:PAV06_REGINAg0310201 or mRNA:PAV06_REGINAg0310241 or mRNA:PAV06_REGINAg0310251 or mRNA:PAV02_REGINAg0084771 or mRNA:PAV02_REGINAg0084741 or mRNA:PAV06_REGINAg0264591 or mRNA:PAV01_REGINAg0036571 or mRNA:PAV02_REGINAg0084761

2. AOS (ALLENE OXIDE SYNTHASE); hydro-lyase/ oxygen binding, EC 4.2.1.92
   9(S)-HPOT -> 9,10-EOT + H2O_c  (cytosol)
   Genes: mRNA:PAV01_REGINAg0056731 or mRNA:000067F_QUIVER_OBJg0416481 or mRNA:PAV08_REGINAg0379651

3. MFP2 (MULTIFUNCTIONAL PROTEIN); enoyl-CoA hydratase, EC 4.2.1.17, 1.1.1.35, 1.1.1.211
   trans-2-Enoyl-OPC8-CoA + H2O_c -> 3-Hydroxy-OPC8-CoA  (cytosol)
   Genes: mRNA:PAV01_REGINAg0018001 or mRNA:PAV01_REGINAg0018001

4. MFP2 (MULTIFUNCTIONAL PROTEIN); enoyl-CoA hydratase, EC 4.2.1.17, 1.1.1.35, 1.1.1.211
   3-Hydroxy-OPC8-CoA + NAD+ -> 3-Oxo-OPC8-CoA + NADH + H+_c  (cytosol)
   Genes: mRNA:PAV01_REGINAg0018001 or mRNA:PAV01_REGINAg0018001

5. acetyl-CoA C-acyltransferase, putative / 3-ketoacyl-CoA thiolase, putative, EC 2.3.1.16
   CoA_c + 3-Oxo-OPC8-CoA -> OPC6-CoA + Acetyl-CoA  (cytosol)
   Genes: mRNA:PAV01_REGINAg0000441 or mRNA:PAV08_REGINAg0394171 or mRNA:PAV01_REGINAg0000441 or mRNA:PAV08_REGINAg0394171 or mRNA:PAV08_REGINAg0394171 or mRNA:PAV01_REGINAg0000441

6. ACX3 (ACYL-COA OXIDASE 3); acyl-CoA oxidase, EC 1.3.3.6
   OPC6-CoA + FAD -> trans-2-Enoyl-OPC6-CoA + FADH2  (cytosol)
   Genes: mRNA:PAV03_REGINAg0157021 or mRNA:PAV03_REGINAg0157021 or mRNA:PAV05_REGINAg0238661 or mRNA:000026F_QUIVER_SUBSEQ_1-137920_OBJg0414601 or mRNA:000315F_QUIVER_OBJg0436431 or mRNA:PAV06_REGINAg0303831 or mRNA:PAV05_REGINAg0238661 or mRNA:000026F_QUIVER_SUBSEQ_1-137920_OBJg0414601 or mRNA:000315F_QUIVER_OBJg0436431 or mRNA:PAV06_REGINAg0291411

7. MFP2 (MULTIFUNCTIONAL PROTEIN); enoyl-CoA hydratase, EC 4.2.1.17, 1.1.1.35, 1.1.1.211
   trans-2-Enoyl-OPC6-CoA + H2O_c -> 3-Hydroxy-OPC6-CoA  (cytosol)
   Genes: mRNA:PAV01_REGINAg0018001 or mRNA:PAV01_REGINAg0018001

8. MFP2 (MULTIFUNCTIONAL PROTEIN); enoyl-CoA hydratase, EC 4.2.1.17, 1.1.1.35, 1.1.1.211
   3-Hydroxy-OPC6-CoA + NAD+ -> 3-Oxo-OPC6-CoA + NADH + H+_c  (cytosol)
   Genes: mRNA:PAV01_REGINAg0018001 or mRNA:PAV01_REGINAg0018001

9. acetyl-CoA C-acyltransferase, putative / 3-ketoacyl-CoA thiolase, putative, EC 2.3.1.16
   CoA_c + 3-Oxo-OPC6-CoA -> OPC4-CoA + Acetyl-CoA  (cytosol)
   Genes: mRNA:PAV01_REGINAg0000441 or mRNA:PAV08_REGINAg0394171 or mRNA:PAV01_REGINAg0000441 or mRNA:PAV08_REGINAg0394171 or mRNA:PAV08_REGINAg0394171 or mRNA:PAV01_REGINAg0000441

10. ACX3 (ACYL-COA OXIDASE 3); acyl-CoA oxidase, EC 1.3.3.6
   OPC4-CoA + FAD -> trans-2-Enoyl-OPC4-CoA + FADH2  (cytosol)
   Genes: mRNA:PAV03_REGINAg0157021 or mRNA:PAV03_REGINAg0157021 or mRNA:PAV05_REGINAg0238661 or mRNA:000026F_QUIVER_SUBSEQ_1-137920_OBJg0414601 or mRNA:000315F_QUIVER_OBJg0436431 or mRNA:PAV06_REGINAg0303831 or mRNA:PAV05_REGINAg0238661 or mRNA:000026F_QUIVER_SUBSEQ_1-137920_OBJg0414601 or mRNA:000315F_QUIVER_OBJg0436431 or mRNA:PAV06_REGINAg0291411

11. MFP2 (MULTIFUNCTIONAL PROTEIN); enoyl-CoA hydratase, EC 4.2.1.17, 1.1.1.35, 1.1.1.211
   trans-2-Enoyl-OPC4-CoA + H2O_c -> 3-Hydroxy-OPC4-CoA  (cytosol)
   Genes: mRNA:PAV01_REGINAg0018001 or mRNA:PAV01_REGINAg0018001

12. MFP2 (MULTIFUNCTIONAL PROTEIN); enoyl-CoA hydratase, EC 4.2.1.17, 1.1.1.35, 1.1.1.211
   3-Hydroxy-OPC4-CoA + NAD+ -> 3-Oxo-OPC4-CoA + NADH + H+_c  (cytosol)
   Genes: mRNA:PAV01_REGINAg0018001 or mRNA:PAV01_REGINAg0018001

13. acetyl-CoA C-acyltransferase, putative / 3-ketoacyl-CoA thiolase, putative, EC 2.3.1.16
   CoA_c + 3-Oxo-OPC4-CoA -> (+)-7-Isojasmonic acid CoA + Acetyl-CoA  (cytosol)
   Genes: mRNA:PAV01_REGINAg0000441 or mRNA:PAV08_REGINAg0394171 or mRNA:PAV01_REGINAg0000441 or mRNA:PAV08_REGINAg0394171 or mRNA:PAV08_REGINAg0394171 or mRNA:PAV01_REGINAg0000441

14. HPL1 (HYDROPEROXIDE LYASE 1); heme binding / iron ion binding / monooxygenase, EC 4.1.2.-
   9(S)-HPOT -> 9-Oxononanoic acid + 3,6-Nonadienal  (cytosol)
   Genes: mRNA:PAV03_REGINAg0170321

15. LOX3 (Lipoxygenase 3); iron ion binding / lipoxygenase/ metal ion binding / oxidoreductase, acting on single donors with incorporation of molecular oxygen, incorporation of two atoms of oxygen, EC 1.13.11.12
   (9Z,12Z,15Z)-Octadecatrienoic acid + Oxygen_c -> 13(S)-HPOT  (cytosol)
   Genes: mRNA:PAV03_REGINAg0144191 or mRNA:PAV04_REGINAg0190691 or mRNA:PAV01_REGINAg0036571 or mRNA:PAV06_REGINAg0264591 or mRNA:PAV02_REGINAg0084771 or mRNA:PAV02_REGINAg0084761 or mRNA:PAV06_REGINAg0310231 or mRNA:PAV06_REGINAg0310281 or mRNA:PAV06_REGINAg0310251 or mRNA:PAV06_REGINAg0310241 or mRNA:PAV01_REGINAg0001711 or mRNA:PAV06_REGINAg0310201 or mRNA:PAV01_REGINAg0036571 or mRNA:PAV03_REGINAg0144191 or mRNA:PAV02_REGINAg0084771 or mRNA:PAV02_REGINAg0084761 or mRNA:PAV03_REGINAg0144191 or mRNA:PAV01_REGINAg0036571 or mRNA:PAV04_REGINAg0190691 or mRNA:PAV06_REGINAg0264591 or mRNA:PAV02_REGINAg0084771 or mRNA:PAV02_REGINAg0084761 or mRNA:PAV01_REGINAg0001711 or mRNA:PAV06_REGINAg0310231 or mRNA:PAV06_REGINAg0310281 or mRNA:PAV06_REGINAg0310201 or mRNA:PAV06_REGINAg0310241 or mRNA:PAV06_REGINAg0310251 or mRNA:PAV02_REGINAg0084771 or mRNA:PAV02_REGINAg0084741 or mRNA:PAV06_REGINAg0264591 or mRNA:PAV01_REGINAg0036571 or mRNA:PAV02_REGINAg0084761

16. AOS (ALLENE OXIDE SYNTHASE); hydro-lyase/ oxygen binding, EC 4.2.1.92
   13(S)-HPOT -> (9Z,15Z)-(13S)-12,13-Epoxyoctadeca-9,11,15-trienoic acid + H2O_c  (cytosol)
   Genes: mRNA:PAV01_REGINAg0056731 or mRNA:000067F_QUIVER_OBJg0416481 or mRNA:PAV08_REGINAg0379651

17. HPL1 (HYDROPEROXIDE LYASE 1); heme binding / iron ion binding / monooxygenase, EC 4.1.2.-
   13(S)-HPOT -> 12-Oxo-9(Z)-dodecenoic acid + 3-Hexenal  (cytosol)
   Genes: mRNA:PAV03_REGINAg0170321

18. OPCL1 (OPC-8:0 COA LIGASE1); 4-coumarate-CoA ligase, EC 6.2.1.-
   8-[(1R,2R)-3-Oxo-2-{(Z)-pent-2-enyl}cyclopentyl]octanoate + ATP_c + CoA_c -> OPC8-CoA + AMP_c + Pyrophosphate_c  (cytosol)
   Genes: mRNA:PAV01_REGINAg0052881

19. ACX3 (ACYL-COA OXIDASE 3); acyl-CoA oxidase, EC 1.3.3.6
   OPC8-CoA + FAD -> trans-2-Enoyl-OPC8-CoA + FADH2  (cytosol)
   Genes: mRNA:PAV03_REGINAg0157021 or mRNA:PAV03_REGINAg0157021 or mRNA:PAV05_REGINAg0238661 or mRNA:000026F_QUIVER_SUBSEQ_1-137920_OBJg0414601 or mRNA:000315F_QUIVER_OBJg0436431 or mRNA:PAV06_REGINAg0303831 or mRNA:PAV05_REGINAg0238661 or mRNA:000026F_QUIVER_SUBSEQ_1-137920_OBJg0414601 or mRNA:000315F_QUIVER_OBJg0436431 or mRNA:PAV06_REGINAg0291411

Genes: mRNA:PAV01_REGINAg0056731, mRNA:000067F_QUIVER_OBJg0416481, mRNA:PAV08_REGINAg0379651, mRNA:PAV03_REGINAg0144191, mRNA:PAV04_REGINAg0190691, mRNA:PAV01_REGINAg0036571, mRNA:PAV06_REGINAg0264591, mRNA:PAV02_REGINAg0084771, mRNA:PAV02_REGINAg0084761, mRNA:PAV06_REGINAg0310231, mRNA:PAV06_REGINAg0310281, mRNA:PAV06_REGINAg0310251, mRNA:PAV06_REGINAg0310241, mRNA:PAV01_REGINAg0001711, mRNA:PAV06_REGINAg0310201, mRNA:PAV02_REGINAg0084741, mRNA:PAV03_REGINAg0170321, mRNA:PAV01_REGINAg0052881, mRNA:PAV03_REGINAg0157021, mRNA:PAV05_REGINAg0238661, mRNA:000026F_QUIVER_SUBSEQ_1-137920_OBJg0414601, mRNA:000315F_QUIVER_OBJg0436431, mRNA:PAV06_REGINAg0303831, mRNA:PAV06_REGINAg0291411, mRNA:PAV01_REGINAg0018001, mRNA:PAV01_REGINAg0000441, mRNA:PAV08_REGINAg0394171